One subsystem of AGORA2 Escherichia coli STEC DG131 3, a genome-scale metabolic model of Escherichia coli STEC DG131 3, version 2.01: 15 reactions and 12 genes.

- L-Aspartate 4-semialdehyde + Pyruvate ⇌ 4-hydroxy-tetrahydrodipicolinate + H2O + H+ in the cytosol. 4-hydroxy-tetrahydrodipicolinate synthase, encoded by 754086.3.3624.peg.
- 4-hydroxy-tetrahydrodipicolinate + H+ + NADH ⇌ H2O + NAD+ + 2,3,4,5-Tetrahydrodipicolinate in the cytosol. 4-hydroxy-tetrahydrodipicolinate reductase, encoded by 754086.3.544.peg.
- H2O + Succinyl-CoA + 2,3,4,5-Tetrahydrodipicolinate → CoA + N-Succinyl-2-L-amino-6-oxoheptanedioate in the cytosol. tetrahydrodipicolinate succinylase (EC 2.3.1.117), encoded by 754086.3.683.peg.
- 2-Oxoglutarate + N-Succinyl-LL-2,6-diaminoheptanedioate ⇌ L-glutamate + N-Succinyl-2-L-amino-6-oxoheptanedioate in the cytosol. succinyldiaminopimelate transaminase (EC 2.6.1.17), encoded by 754086.3.4500_8.peg.
- 5-Aminopentanoate + 2-Oxoglutarate ⇌ L-glutamate + 5-Oxopentanoate in the cytosol. 5-aminopentanoate:2-oxoglutarate aminotransferase (EC 2.6.1.48), no gene assigned.
- H2O + NAD+ + 5-Oxopentanoate ⇌ Glutarate + 2 H+ + NADH in the cytosol. glutarate-semialdehyde:NAD+ oxidoreductase (EC 1.2.1.20), no gene assigned.
- ATP + CoA + Glutarate → ADP + glutaryl-CoA(5-) + phosphate in the cytosol. glutaryl-CoA synthetase (EC 6.2.1.6), no gene assigned.
- H2O + N6-Acetyl-LL-2,6-diaminoheptanedioate ⇌ LL-2,6-Diaminoheptanedioate + Acetate in the cytosol. N-acetyl-L,L-diaminopimelate deacetylase (EC 3.5.1.47), encoded by 754086.3.5072_17.peg.
- LL-2,6-Diaminoheptanedioate ⇌ meso-2,6-Diaminoheptanedioate in the cytosol. diaminopimelate epimerase (EC 5.1.1.7), encoded by BD81_RS25020.
- meso-2,6-Diaminoheptanedioate + H+ → CO2 + L-lysine in the cytosol. diaminopimelate decarboxylase (EC 4.1.1.20), encoded by 754086.3.3308_21.peg or 754086.3.5087_22.peg.
- L-lysine ⇌ (3S)-3,6-Diaminohexanoate in the cytosol. Lysine 2,3-aminomutase (EC 5.4.3.2), encoded by BD81_RS01240.
- H+ + L-lysine → 1,5-Diaminopentane + CO2 in the cytosol. lysine decarboxylase (EC 4.1.1.18), encoded by BD81_RS26800 or BD81_RS03530.
- 1,5-Diaminopentane + 2-Oxoglutarate → L-glutamate + H2O + H+ + Piperideine in the cytosol. Cadaverine aminotranferase, no gene assigned.
- 2 H2O + NAD+ + Piperideine → 5-Aminopentanoate + H+ + NADH in the cytosol. Piperideine dehydrogenase (EC 1.5.1), no gene assigned.
- H2O + N-Succinyl-LL-2,6-diaminoheptanedioate → LL-2,6-Diaminoheptanedioate + Succinate in the cytosol. succinyl-diaminopimelate desuccinylase (EC 3.5.1.18), encoded by 754086.3.3616.peg.

Subsystem: Lysine metabolism